One subsystem of Generated from BioCyc Pathway/Genome Database (SystemsBioinformatics/pub-data), a genome-scale metabolic model of an organism or community that the file does not name: 4 reactions and 18 genes.
The model file names no subsystems; reactions are grouped by the subsystem or pathway that their identifiers have in BiGG, VMH, KEGG or MetaCyc, so a group may be only a fragment of its pathway.

- (9Z,12Z,15Z,18Z,21Z)-3-oxotetracosapentaenoyl-CoA + NADPH + H+ → (3R,9Z,12Z,15Z,18Z,21Z)-3-hydroxytetracosapentaenoyl-CoA + NADP+ in the CCO-CYTOSOL. RXN-16129 (EC 1.1.1.330), encoded by (BP0772) or (BP1150). BIOCYC: RXN-16129
- (2E,6Z,9Z,12Z,15Z,18Z,21Z)-tetracosaheptaenoyl-CoA + H2O → (3S,6Z,9Z,12Z,15Z,18Z,21Z)-3-hydroxytetracosahexaenoyl-CoA in the CCO-CYTOSOL. RXN-16135 (EC 4.2.1.17), encoded by (BP3304) or (BP3277) or (BP3198) or (BP2677) or (BP2550) or (BP1808) or (BP1782) or (BP1702) or (BP0669) or (BP0635) or (BP0417) or (BP0309) or (BP0145) or (BP0029). BIOCYC: RXN-16135
- (3S,6Z,9Z,12Z,15Z,18Z,21Z)-3-hydroxytetracosahexaenoyl-CoA + NAD+ → (6Z,9Z,12Z,15Z,18Z,21Z)-3-oxotetracosahexaenoyl-CoA + NADH + H+ in the CCO-CYTOSOL. RXN-16136 (EC 1.1.1.-), encoded by BP1917. BIOCYC: RXN-16136
- (6Z,9Z,12Z,15Z,18Z,21Z)-3-oxotetracosahexaenoyl-CoA + CoA → (4Z,7Z,10Z,13Z,16Z,19Z)-docosahexaenoyl-CoA + acetyl-CoA in the CCO-CYTOSOL. rxn07727 (EC 2.3.1.16), encoded by BP2759. BIOCYC: RXN-16137

Genes: BP2759, BP1917, BP0772, BP1150, BP3304, BP3277, BP3198, BP2677, BP2550, BP1808, BP1782, BP1702, BP0669, BP0635, BP0417, BP0309, BP0145, BP0029

Subsystem: docosahexaenoate biosynthesis III (6-desaturase, mammals)